Cardiolipin Biosynthesis CL(15:0/15:1(11Z)/15:1(11Z)/27:1(9Z)) (SMP0010642, PW011500)

Organism: Saccharomyces cerevisiae
Category: Metabolite Pathway / Metabolic

Summary:
The biosynthesis of cardiolipin (CL) begins in the endoplasmic reticulum. Glycerone phosphate interacts with an NADPH resulting in the release of NADP and glycerol 3-phosphate. Glycerol 3-phosphate reacts with glycerol-3-phosphate O-acyltransferase resulting in the release of 1-acyl-sn-glycerol 3-phosphate (lysophosphatidic acid or LysoPA). The resulting compound reacts with an acyl-CoA via lysophosphatidate acyltransferase, resulting in the release of a phosphatidic acid (PA or 1,2-diacyl-sn-glycerol 3-phosphate). Phosphatidic acid is transported to the mitochondrial outer membrane. Once in, it gets transported into the mitochondrial inner membrane. The phosphatidic acid reacts with cytidine triphosphate through a phosphatidate cytidyltransferase resulting in the release of a CDP-diacylglycerol (CDP-DG). The resulting compound reacts with a glycerol 3-phosphate through a CDP-diacylglycerol-glycerol-3-phosphate 3-phosphatidyltransferase resulting in the release of cytidine monophosphate and phosphatidylglycerophosphate (PGP). PGP reacts with phosphatidylglycerophosphatase GEP4 resulting in the release of phosphatidylglycerol (PG). PG reacts with a CDP-DG through a cardiolipin synthase resulting in the release of CL and cytidine monophosphate. Cardiolipin remodelling begins with the removal of an acyl chain to form 1-monolysocardiolipin (1-MLCL) via the lipase Cld1p. This is followed by the enzyme Taz1p transferring an acyl chain from a phospholipid (e.g. phosphatidylcholine) to reform cardiolipin.

Reactions:
1. Hydrogen Ion + Glycerone phosphate + NADPH => NADP + Glycerol 3-phosphate
2. (2E)-Hexadecenoyl-CoA + Glycerol 3-phosphate => Coenzyme A + 1-palmitoylglycerol 3-phosphate; enzyme: Glycerol-3-phosphate O-acyltransferase (GPT2, SCT1)
3. Palmityl-CoA + 1-palmitoylglycerol 3-phosphate => Coenzyme A + PA(15:0/15:1(11Z)); enzyme: oleoyl-CoA: lysophosphatidate acyltransferase (LOA1, ALE1, TGL4, SLC1, TGL5)
4. Transport: PA(15:0/15:1(11Z)) [Mitochondrial Outer Membrane] => PA(15:0/15:1(11Z)) [Inner Membrane]; transporter: Ups1/Mdm35p heterodimer (UPS1, MDM35)
5. Transport: PA(15:0/15:1(11Z)) [Endoplasmic Reticulum] => PA(15:0/15:1(11Z)) [Mitochondrial Outer Membrane]; transporter: ERMES COMPLEX (MMM1, MDM12, MDM10, MDM34)
6. PA(15:0/15:1(11Z)) + Cytidine triphosphate + Hydrogen Ion => CDP-DG(15:0/15:1(11Z)) + Pyrophosphate; enzyme: Phosphatidate cytidylyltransferase (CDS1, TAM41); EC 2.7.7.41
7. CDP-DG(15:0/15:1(11Z)) + Glycerol 3-phosphate => Cytidine monophosphate + Hydrogen Ion + PGP(15:0/15:1(11Z)); enzyme: CDP-diacylglycerol--glycerol-3-phosphate 3-phosphatidyltransferase (PGS1); EC 2.7.8.5
8. Water + PGP(15:0/15:1(11Z)) => PG(15:0/15:1(11Z)) + Phosphate; enzyme: Phosphatidylglycerophosphatase GEP4, mitochondrial (GEP4); EC 3.1.3.27
9. PG(15:0/15:1(11Z)) + CDP-DG(15:1(11Z)/27:1(9Z)) => Cytidine monophosphate + Hydrogen Ion + CL(15:0/15:1(11Z)/15:1(11Z)/27:1(9Z)); enzyme: Cardiolipin synthase (CMP-forming) (CRD1); EC 2.7.8.41
10. CL(15:0/15:1(11Z)/15:1(11Z)/27:1(9Z)) => CL(15:0/15:1(11Z)/15:1(11Z)/27:1(9Z)) (the change is not specified)
11. CL(15:0/15:1(11Z)/15:1(11Z)/27:1(9Z)) => 1-MLCL(0:0/16:0/16:0/16:0); enzyme: lipase Cldp1 (CENPK1137D_3078)
12. 1-MLCL(0:0/16:0/16:0/16:0) => 2-MLCL(16:0/16:0/16:0/0:0)
13. 2-MLCL(16:0/16:0/16:0/0:0) => 2-MLCL(16:0/16:0/16:0/0:0) (the change is not specified)
14. 2-MLCL(16:0/16:0/16:0/0:0) => CL(15:0/15:1(11Z)/15:1(11Z)/27:1(9Z)); enzyme: transacylase Taz1p (CENPK1137D_1833)

Proteins:
Glycerol-3-phosphate O-acyltransferase 2 (GPT2, P36148); Glycerol-3-phosphate O-acyltransferase 1 (SCT1, P32784); acyl-CoA:lyso-phospholipid acyltransferase (ALE1, Q08548); Probable 1-acyl-sn-glycerol-3-phosphate acyltransferase (SLC1, P33333); Lipase 4 (TGL4, P36165); Lysophosphatidic acid:oleoyl-CoA acyltransferase 1 (LOA1, Q06508); Lipase 5 (TGL5, Q12043); CDP-diacylglycerol--glycerol-3-phosphate 3-phosphatidyltransferase (PGS1, P25578); Phosphatidate cytidylyltransferase, mitochondrial (TAM41, P53230); Phosphatidylglycerophosphatase GEP4, mitochondrial (GEP4, P38812); Protein UPS1, mitochondrial (UPS1, Q05776); Mitochondrial distribution and morphology protein 34 (MDM34, P53083); Phosphatidate cytidylyltransferase (CDS1, P38221); Mitochondrial distribution and morphology protein 35 (MDM35, O60200); Maintenance of mitochondrial morphology protein 1 (MMM1, P41800); Mitochondrial distribution and morphology protein 10 (MDM10, P18409); Mitochondrial distribution and morphology protein 12 (MDM12, Q92328); Cardiolipin synthase (CMP-forming) (CRD1, Q07560); lipase Cldp1 (CENPK1137D_3078, N1P9W4); transacylase Taz1p (CENPK1137D_1833, N1NWI7)

Metabolites:
(2E)-Hexadecenoyl-CoA; 1-MLCL(0:0/16:0/16:0/16:0); 1-palmitoylglycerol 3-phosphate; 2-MLCL(16:0/16:0/16:0/0:0); CDP-DG(15:0/15:1(11Z)); CDP-DG(15:1(11Z)/27:1(9Z)); CL(15:0/15:1(11Z)/15:1(11Z)/27:1(9Z)); Coenzyme A; Cytidine monophosphate; Cytidine triphosphate; Glycerol 3-phosphate; Glycerone phosphate; Hydrogen Ion; NADP; NADPH; PA(15:0/15:1(11Z)); PG(15:0/15:1(11Z)); PGP(15:0/15:1(11Z)); Palmityl-CoA; Phosphate; Pyrophosphate; Water

References:
PMID 8196651, PMID 7961476, PMID 15210723, PMID 7476212, PMID 8789261, PMID 9169874, PMID 11544256, PMID 8196765, PMID 24374639, PMID 7608137, PMID 1332308, PMID 8972579, PMID 8203164